One subsystem of Path2Models BMID000000141143, a genome-scale metabolic model of Salmonella typhimurium (strain LT2 / SGSC1412 / ATCC 700720): 13 reactions and 17 genes.
The model assigns no subsystems; reactions are grouped by the KEGG pathway of their KEGG reaction, so a group may be only a fragment of its pathway. Arrows are two-way because the pipeline did not curate directions.

1. L-Phenylalanine:2-oxoglutarate aminotransferase, EC 2.6.1.1, 2.6.1.24, 2.6.1.42, 2.6.1.5, 2.6.1.57, 2.6.1.58, 2.6.1.60, 2.6.1.7, 2.6.1.9
   2-oxoglutarate + L-phenylalanine ⇌ keto-phenylpyruvate + L-glutamate  (intracellular)
   Genes: tyrB [STM4248] or hisC [STM2073] or aspC [STM0998] or MetaCyc_GH9O_2512_MONOMER or MetaCyc_GH9O_5222_MONOMER
   KEGG R00694

2. D-phenylalanine:acceptor oxidoreductase (deaminating), EC 1.4.99.1
   H2O + D-phenylalanine zwitterion + an oxidized electron acceptor ⇌ NH4(+) + keto-phenylpyruvate + AH2  (intracellular)
   Genes: dadA [STM1803]
   KEGG R01374

3. L-phenylalanine:NAD+ oxidoreductase (deaminating), EC 1.4.1.20, 1.4.1.9
   H2O + NAD(+) + L-phenylalanine ⇌ H(+) + NADH(2-) + NH4(+) + keto-phenylpyruvate  (intracellular)
   Genes: aspC [STM0998] or hisC [STM2073] or tyrB [STM4248]
   KEGG R00688

4. Phenylacetaldehyde:NAD+ oxidoreductase, EC 1.2.1.39, 1.2.1.5
   H2O + phenylacetaldehyde + NAD(+) ⇌ 2 H(+) + NADH(2-) + phenylacetate  (intracellular)
   Genes: STM3129
   KEGG R02536

5. acetaldehyde:NAD+ oxidoreductase (CoA-acetylating), EC 1.2.1.10
   H(+) + NADH(2-) + acetyl-CoA(4-) ⇌ CoA + acetaldehyde + NAD(+)  (intracellular)
   Genes: adhE [STM1749] or eutE [STM2463] or MetaCyc_GH9O_1491_MONOMER
   KEGG R00228

6. (S)-3-hydroxyacyl-CoA:NAD+ oxidoreductase, EC 1.1.1.157, 1.1.1.35
   H(+) + NADH(2-) + 3-oxoadipyl-CoA(5-) ⇌ 3-hydroxyadipyl-CoA + NAD(+)  (intracellular)
   Genes: yfcX [STM2388] or fadB [STM3983]
   KEGG R06941

7. (3S)-3-hydroxyacyl-CoA hydro-lyase, EC 4.2.1.17
   H2O + 2,3-didehydroadipoyl-CoA ⇌ 3-hydroxyadipyl-CoA  (intracellular)
   Genes: yfcX [STM2388] or fadB [STM3983]
   KEGG R06942

8. Phenylethylalcohol:NAD+ oxidoreductase, EC 1.1.1.1, 1.1.1.90
   H(+) + NADH(2-) + phenylacetaldehyde ⇌ 2-phenylethanol + NAD(+)  (intracellular)
   Genes: MetaCyc_GH9O_1491_MONOMER or MetaCyc_GH9O_1728_MONOMER or MetaCyc_GH9O_2684_MONOMER
   KEGG R02611

9. Aldehyde:NADP+ oxidoreductase, EC 1.2.1.39, 1.2.1.5
   H2O + phenylacetaldehyde + NADP(+) ⇌ H(+) + H(+) + phenylacetate + NADPH  (intracellular)
   Genes: STM3129
   KEGG R02537

10. L-Phenylalanine:oxygen oxidoreductase (deaminating), EC 1.4.3.2
   H2O + dioxygen + L-phenylalanine ⇌ NH4(+) + keto-phenylpyruvate + hydrogen peroxide  (intracellular)
   Genes: aspC [STM0998] or hisC [STM2073] or tyrB [STM4248]
   KEGG R00689

11. L-phenylalanine:pyruvate aminotransferase, EC 2.6.1.58
   pyruvate + L-phenylalanine ⇌ keto-phenylpyruvate + L-alanine zwitterion  (intracellular)
   Genes: aspC [STM0998] or hisC [STM2073] or tyrB [STM4248]
   KEGG R00692

12. L-Phenylalanine:oxygen 2-oxidoreductase (decarboxylating), EC 1.11.1.21, 1.11.1.7
   dioxygen + L-phenylalanine ⇌ CO(2) + 2-phenylacetamide  (intracellular)
   Genes: katG [STM4106]
   KEGG R00698

13. Succinyl-CoA:acetyl-CoA C-acyltransferase, EC 2.3.1.-, 2.3.1.16, 2.3.1.174
   CoA + 3-oxoadipyl-CoA(5-) ⇌ acetyl-CoA(4-) + succinyl-CoA(5-)  (intracellular)
   Genes: yfcY [STM2389] or fadA [STM3982]
   KEGG R00829

Subsystem: Phenylalanine metabolism